One subsystem of Escherichia_coli_K12_SEED_model (ErlonMendes/Engenharia-Quimica-MATLAB), a genome-scale metabolic model of Escherichia coli K-12: 10 reactions and 9 genes.

reaction | equation | compartment | EC | gene rule | PMID
D-Glucose-6-phosphate ketol-isomerase | D-glucose-6-phosphate ⇌ D-fructose-6-phosphate | cytosol | 5.3.1.9 | peg.3934 | -
L-Glutamine:D-fructose-6-phosphate aminotransferase (hexose | L-Glutamine + D-fructose-6-phosphate ⇌ L-Glutamate + D-Glucosamine phosphate | cytosol | 2.6.1.16 | peg.3666 | -
D-Glucosamine-6-phosphate ketol-isomerase(deaminating) | H2O + D-Glucosamine phosphate → NH3 + D-fructose-6-phosphate | cytosol | 3.5.99.6 | peg.668 | -
beta-D-Glucose 6-phosphate ketol-isomerase | beta-D-Glucose 6-phosphate ⇌ D-fructose-6-phosphate | cytosol | 5.3.1.9 | peg.3934 | -
D-Glucose-6-phosphate:NADP+ 1-oxoreductase | NADP + D-glucose-6-phosphate ⇌ NADPH + H+ + 6-phospho-D-glucono-1-5-lactone | cytosol | 1.1.1.363, 1.1.1.49 | peg.1836 | -
6-Phospho-D-glucono-1,5-lactone lactonohydrolase | H2O + 6-phospho-D-glucono-1-5-lactone ⇌ H+ + 6-Phospho-D-gluconate | cytosol | 3.1.1.31 | peg.753 | -
6-Phospho-D-gluconate hydro-lyase | 6-Phospho-D-gluconate → H2O + 2-Keto-3-deoxy-6-phosphogluconate | cytosol | 4.2.1.12 | peg.1835 | -
2-dehydro-3-deoxy-D-gluconate-6-phosphate | 2-Keto-3-deoxy-6-phosphogluconate ⇌ Pyruvate + Glyceraldehyde3-phosphate | cytosol | 4.1.2.-, 4.1.2.14 | peg.1834 | -
D-Fructose-1,6-bisphosphate D-glyceraldehyde-3-phosphate-lyase | D-fructose-1,6-bisphosphate ⇌ Glycerone-phosphate + Glyceraldehyde3-phosphate | cytosol | 4.1.2.13 | peg.2876 | -
6-Phospho-D-gluconate:NADP+ 2-oxidoreductase (decarboxylating) | NADP + 6-Phospho-D-gluconate → NADPH + CO2 + D-Ribulose5-phosphate | cytosol | 1.1.1.351, 1.1.1.44 | peg.2004 | -

Genes: peg.3934, peg.1836, peg.2876, peg.3666, peg.1835, peg.2004, peg.1834, peg.753, peg.668

Subsystem: Formaldehyde assimilation: Ribulose monophosphate pathway